Cardiolipin Biosynthesis CL(13:0/14:0/18:2(9Z,11Z)/i-22:0) (SMP0225615)

Organism: Homo sapiens
Category: Metabolite Pathway / Metabolic

Summary:
Cardiolipin (CL) is an important component of the inner mitochondrial membrane where it constitutes about 20% of the total lipid composition. It is essential for the optimal function of numerous enzymes that are involved in mitochondrial energy metabolism (Wikipedia). Cardiolipin biosynthesis occurs mainly in the mitochondria, but there also exists an alternative synthesis route for CDP-diacylglycerol that takes place in the endoplasmic reticulum. This second route may supplement this pathway. All membrane-localized enzymes are coloured dark green in the image. First, dihydroxyacetone phosphate (or glycerone phosphate) from glycolysis is used by the cytosolic enzyme glycerol-3-phosphate dehydrogenase [NAD(+)] to synthesize sn-glycerol 3-phosphate. Second, the mitochondrial outer membrane enzyme glycerol-3-phosphate acyltransferase esterifies an acyl-group to the sn-1 position of sn-glycerol 3-phosphate to form 1-acyl-sn-glycerol 3-phosphate (lysophosphatidic acid or LPA). Third, the enzyme 1-acyl-sn-glycerol-3-phosphate acyltransferase converts LPA into phosphatidic acid (PA or 1,2-diacyl-sn-glycerol 3-phosphate) by esterifying an acyl-group to the sn-2 position of the glycerol backbone. PA is then transferred to the inner mitochondrial membrane to continue cardiolipin synthesis. Fourth, magnesium-dependent phosphatidate cytidylyltransferase catalyzes the conversion of PA into CDP-diacylglycerol. Fifth, CDP-diacylglycerol--glycerol-3-phosphate 3-phosphatidyltransferase synthesizes phosphatidylglycerophosphate (PGP). Sixth, phosphatidylglycerophosphatase and protein-tyrosine phosphatase dephosphorylates PGP to form phosphatidylglycerol (PG). Last, cardiolipin synthase catalyzes the synthesis of cardiolipin by transferring a phosphatidyl group from a second CDP-diacylglycerol to PG. It requires a divalent metal cation cofactor.

Proteins:
Glycerol-3-phosphate dehydrogenase [NAD(+)], cytoplasmic (GPD1, P21695); 1-Acyl-sn-glycerol-3-phosphate acyltransferase epsilon (AGPAT5, Q9NUQ2); Phosphatidate cytidylyltransferase 2 (CDS2, O95674); CDP-diacylglycerol--glycerol-3-phosphate 3-phosphatidyltransferase, mitochondrial (PGS1, Q32NB8); Phosphatidylglycerophosphatase and protein-tyrosine phosphatase 1 (PTPMT1, Q8WUK0); Cardiolipin synthase (CRLS1, Q9UJA2); Glycerol-3-phosphate acyltransferase

Genes in the diagram:
GPAM

Metabolites:
CDP-DG(18:2(9Z,11Z)/i-22:0); Coenzyme A; Cytidine monophosphate; Cytidine triphosphate; Dihydroxyacetone phosphate; Glycerol 3-phosphate; Hydrogen Ion; NAD; NADH; PG(16:0/16:0); Phosphate; Pyrophosphate; Tetradecanoyl-CoA ; Tridecanoyl-CoA; Water

Reactions among these elements:
1. Dihydroxyacetone phosphate + NADH => Glycerol 3-phosphate + NAD; catalysed by Glycerol-3-phosphate dehydrogenase [NAD(+)], cytoplasmic (GPD1)

References:
PMID 16678169, PMID 21173190, PMID 22409430, PMID 18238778, PMID 16460752, PMID 24549054, PMID 7772607, PMID 14702039, PMID 17974005